One subsystem of EMBL GEMs Marvinbryantia formatexigens DSM 14469, a genome-scale metabolic model of Marvinbryantia formatexigens DSM 14469: 3 reactions and 1 gene.
The model file names no subsystems; reactions are grouped by the subsystem or pathway that their identifiers have in BiGG, VMH, KEGG or MetaCyc, so a group may be only a fragment of its pathway.

1. Mannase
   H2O + Mannotetraose -> D-Mannose + Mannotriose (beta-1,4)  (cytosol)
   Genes: WP_006861664.1

2. Mannase
   H2O + Mannotriose (beta-1,4) -> D-Mannose + Mannobiose (beta-1,4)  (cytosol)
   Genes: WP_006861664.1

3. Mannase
   H2O + Mannobiose (beta-1,4) -> 2 D-Mannose  (cytosol)
   Genes: WP_006861664.1

Subsystem: Mannan Metabolism